Pantothenate and CoA biosynthesis - Corynebacterium ulcerans BR-AD22
KEGG pathway cul00770
Organism: Corynebacterium ulcerans BR-AD22 (Prokaryotes > Bacteria > Actinomycetota > Corynebacterium)
Genes are placed on KEGG's reference pathway by orthology. The organism may not use every step.
Class: Metabolism > Metabolism of cofactors and vitamins

[Coenzyme A biosynthesis, pantothenate => CoA (module M00120, complete in this genome)]
Step 1: Pantothenate => D-4'-Phosphopantothenate. ATP + Pantothenate <=> ADP + D-4'-Phosphopantothenate (R03018, EC 2.7.1.33). Catalysed by type I pantothenate kinase: coaA (CULC22_00786).
Step 2: D-4'-Phosphopantothenate => (R)-4'-Phosphopantothenoyl-L-cysteine. CTP + D-4'-Phosphopantothenate + L-Cysteine <=> CMP + Diphosphate + (R)-4'-Phosphopantothenoyl-L-cysteine (R04231, EC 6.3.2.5). Catalysed by phosphopantothenoylcysteine decarboxylase / phosphopantothenate---cysteine ligase: dfp (CULC22_01239).
Step 3: (R)-4'-Phosphopantothenoyl-L-cysteine => Pantetheine 4'-phosphate. (R)-4'-Phosphopantothenoyl-L-cysteine <=> Pantetheine 4'-phosphate + CO2 (R03269, EC 4.1.1.36). Catalysed by phosphopantothenoylcysteine decarboxylase / phosphopantothenate---cysteine ligase: dfp.
Step 4: Pantetheine 4'-phosphate <=> Dephospho-CoA. ATP + Pantetheine 4'-phosphate <=> Diphosphate + Dephospho-CoA (R03035, EC 2.7.7.3). Catalysed by pantetheine-phosphate adenylyltransferase: coaD (CULC22_00992).
Step 5: Dephospho-CoA => CoA. ATP + Dephospho-CoA <=> ADP + CoA (R00130, EC 2.7.1.24). Catalysed by dephospho-CoA kinase: coaE (CULC22_01003).

[Pantothenate biosynthesis, valine/L-aspartate => pantothenate (module M00119, partly present)]
Step 1: L-Valine <=> 3-Methyl-2-oxobutanoic acid. L-Valine + 2-Oxoglutarate <=> 3-Methyl-2-oxobutanoic acid + L-Glutamate (R01214, EC 2.6.1.42). Catalysed by branched-chain amino acid aminotransferase: ilvE (CULC22_01551).
Step 2: 3-Methyl-2-oxobutanoic acid => 2-Dehydropantoate. Reaction R01226. No gene is listed for this step.
Step 3: 2-Dehydropantoate <=> (R)-Pantoate. (R)-Pantoate + NADP+ <=> 2-Dehydropantoate + NADPH + H+ (R02472, EC 1.1.1.169). Catalysed by 2-dehydropantoate 2-reductase: panE (CULC22_00810).
Step 4: New starting compound: L-Aspartate => beta-Alanine. Reaction R00489. No gene is listed for this step.
Step 5: (R)-Pantoate + beta-Alanine => Pantothenate. ATP + (R)-Pantoate + beta-Alanine <=> AMP + Diphosphate + Pantothenate (R02473, EC 6.3.2.1). Catalysed by pantoate--beta-alanine ligase: panC (CULC22_02015).

[Further reactions]
  CoA + Apo-[acyl-carrier protein] => Acyl-carrier protein + Adenosine 3',5'-bisphosphate. CoA + Apo-[acyl-carrier protein] <=> Adenosine 3',5'-bisphosphate + Acyl-carrier protein (R01625, EC 2.7.8.7). Catalysed by holo-[acyl-carrier protein] synthase: acpS (CULC22_01818); enterobactin synthetase component D / holo-[acyl-carrier protein] synthase: CULC22_01382.
  Acyl-carrier protein => Pantetheine 4'-phosphate + Apo-[acyl-carrier protein]. Acyl-carrier protein + H2O <=> Pantetheine 4'-phosphate + Apo-[acyl-carrier protein] (R01623, EC 3.1.4.14). Catalysed by [acyl-carrier-protein] phosphodiesterase: CULC22_01383.
  Pyruvate => (S)-2-Acetolactate. (S)-2-Acetolactate + CO2 <=> 2 Pyruvate (R00226, EC 2.2.1.6). Catalysed by acetolactate synthase I/II/III large subunit: ilvB (CULC22_00952); acetolactate synthase I/III small subunit: ilvN (CULC22_00953).
  (S)-2-Acetolactate => (R)-2,3-Dihydroxy-3-methylbutanoate. (R)-2,3-Dihydroxy-3-methylbutanoate + NADP+ <=> (S)-2-Acetolactate + NADPH + H+ (R04439, EC 1.1.1.86). Catalysed by ketol-acid reductoisomerase: ilvC (CULC22_00954).
  (R)-2,3-Dihydroxy-3-methylbutanoate => 3-Methyl-2-oxobutanoic acid. (R)-2,3-Dihydroxy-3-methylbutanoate <=> 3-Methyl-2-oxobutanoic acid + H2O (R04441, EC 4.2.1.9). Catalysed by dihydroxy-acid dehydratase: ilvD (CULC22_00949).
  Pantetheine => Pantetheine 4'-phosphate. ATP + Pantetheine <=> ADP + Pantetheine 4'-phosphate (R02971, EC 2.7.1.33). Catalysed by type I pantothenate kinase: coaA.
  N-((R)-Pantothenoyl)-L-cysteine => (R)-4'-Phosphopantothenoyl-L-cysteine. ATP + N-((R)-Pantothenoyl)-L-cysteine <=> ADP + (R)-4'-Phosphopantothenoyl-L-cysteine (R04391, EC 2.7.1.33). Catalysed by type I pantothenate kinase: coaA.

[Compounds on the reference map, across all species]
CoA; Pyruvate; L-Aspartate; Adenosine 3',5'-bisphosphate; L-Cysteine; beta-Alanine; Uracil; 3-Methyl-2-oxobutanoic acid; L-Valine; Acyl-carrier protein; 5,6-Dihydrouracil; (R)-Pantoate; Spermine; Pantetheine; Pantothenate; Dephospho-CoA; 2-Dehydropantoate; (R)-4-Dehydropantoate; (R)-3,3-Dimethylmalate; Pantetheine 4'-phosphate; 3-Ureidopropionate; D-4'-Phosphopantothenate; Apo-[acyl-carrier protein]; N-((R)-Pantothenoyl)-L-cysteine; (R)-2,3-Dihydroxy-3-methylbutanoate; (R)-4'-Phosphopantothenoyl-L-cysteine; 3-Aminopropanal; Pantothenol; (S)-2-Acetolactate; (R)-4-Phosphopantoate

[Modules complete in this genome]
  Valine/isoleucine biosynthesis, pyruvate => valine / 2-oxobutanoate => isoleucine (M00019)
  Coenzyme A biosynthesis, pantothenate => CoA (M00120)

[Related pathways]
  Glycolysis / Gluconeogenesis; Pyrimidine metabolism; Alanine, aspartate and glutamate metabolism; Cysteine and methionine metabolism; Arginine and proline metabolism; beta-Alanine metabolism; Propanoate metabolism
